# Lysine degradation - Maribacter sp. MJ134
KEGG pathway mare00310
Organism: Maribacter sp. MJ134 (Prokaryotes > Bacteria > Bacteroidota > Maribacter)
The steps and any description are KEGG's general ones. This genome's genes are matched to them by orthology.
Only part of this genome's gene assignments is listed here.
Class: Metabolism > Amino acid metabolism

[Reactions]
  5-Oxopentanoate <=> Glutarate. 5-Oxopentanoate + NAD+ + H2O <=> Glutarate + NADH + H+ (R02401, EC 1.2.1.20). Catalysed by succinate-semialdehyde dehydrogenase / glutarate-semialdehyde dehydrogenase: EJ994_11250.
  Glutaryl-CoA => Crotonoyl-CoA. Glutaryl-CoA + Electron-transferring flavoprotein <=> Crotonoyl-CoA + Reduced electron-transferring flavoprotein + CO2 (R02488, EC 1.3.8.6). Catalysed by glutaryl-CoA dehydrogenase: EJ994_10935.
  Acetoacetyl-CoA => Acetyl-CoA. 2 Acetyl-CoA <=> CoA + Acetoacetyl-CoA (R00238, EC 2.3.1.9). Catalysed by acetyl-CoA C-acetyltransferase: EJ994_02520.
  [Dihydrolipoyllysine-residue succinyltransferase] S-glutaryldihydrolipoyllysine => Glutaryl-CoA. Glutaryl-CoA + Enzyme N6-(dihydrolipoyl)lysine <=> CoA + [Dihydrolipoyllysine-residue succinyltransferase] S-glutaryldihydrolipoyllysine (R02571, EC 2.3.1.61). Catalysed by 2-oxoglutarate dehydrogenase E2 component (dihydrolipoamide succinyltransferase): EJ994_01850, odhB (EJ994_10100).
  Enzyme N6-(dihydrolipoyl)lysine => Enzyme N6-(lipoyl)lysine. Enzyme N6-(dihydrolipoyl)lysine + NAD+ <=> Enzyme N6-(lipoyl)lysine + NADH + H+ (R07618, EC 1.8.1.4). Catalysed by dihydrolipoyl dehydrogenase: lpdA (EJ994_02190), lpdA (EJ994_05985).
